Galactose metabolism in Prevotella salivae (metagenomic species pangenome msp_1787)
Subsystem of Gut microbiome atlas model msp_1787, a genome-scale metabolic model of Prevotella salivae (metagenomic species pangenome msp_1787). It holds 15 reactions.
The model file names no subsystems; reactions are grouped by the subsystem or pathway that their identifiers have in BiGG, VMH, KEGG or MetaCyc, so a group may be only a fragment of its pathway.

reaction | equation | compartment | EC | gene rule | PMID
UDPglucose 4-epimerase | UDP-glucose <-> UDP-galactose | cytosol | 5.1.3.2 | - | -
UDP-D-galactopyranose furanomutase | UDP-galactose <-> UDP-D-galacto-1,4-furanose | cytosol | 5.4.99.9 | - | -
Galactosylglycerol galactohydrolase | H2O + Galactosylglycerol -> Glycerol + Galactose | cytosol | 3.2.1.22 | - | -
1-alpha-D-Galactosyl-myo-inositol galactohydrolase | H2O + Galactinol -> Galactose + L-Inositol | cytosol | 3.2.1.22 | - | -
Epimelibiose galactohydrolase | H2O + Epimelibiose -> Galactose + D-Mannose | cytosol | 3.2.1.22 | - | -
Melibiitol galactohydrolase | H2O + Melibiitol -> Galactose + Sorbitol | cytosol | 3.2.1.22 | - | -
ATP:D-tagatose-6-phosphate 1-phosphotransferase | ATP + D-Tagatose 6-phosphate -> ADP + D-Tagatose 1,6-biphosphate | cytosol | 2.7.1.11, 2.7.1.144, 2.7.1.145, 2.7.1.56 | - | -
ITP:D-Tagatose 6-phosphate 1-phosphotransferase | ITP + D-Tagatose 6-phosphate <-> IDP + D-Tagatose 1,6-biphosphate | cytosol | 2.7.1.11 | - | -
CTP:D-Tagatose 6-phosphate 1-phosphotransferase | CTP + D-Tagatose 6-phosphate -> CDP + D-Tagatose 1,6-biphosphate | cytosol | 2.7.1.11 | - | -
UTP:D-Tagatose 6-phosphate 1-phosphotransferase | UTP + D-Tagatose 6-phosphate -> UDP + D-Tagatose 1,6-biphosphate | cytosol | 2.7.1.11 | - | -
a-galactosidase (stachyose) | H2O + Stachyose -> Galactose + Melitose | cytosol | 3.2.1.22 | - | -
Raffinose galactohydrolase | H2O + Melitose -> Sucrose + Galactose | cytosol | 3.2.1.22 | - | -
alpha-D-Glucoside glucohydrolase | H2O + Sucrose -> D-Glucose + D-Fructose | cytosol | 3.2.1.20, 3.2.1.26, 3.2.1.48 | - | -
rxn03838 | H2O + Manninotriose -> Galactose + Melibiose | cytosol | 3.2.1.22 | - | -
alpha-D-Glucoside glucohydrolase | H2O + Melibiose -> D-Glucose + Galactose | cytosol | 3.2.1.20, 3.2.1.22 | - | -